ATP-driven transport in Lactococcus cremoris subsp. cremoris MG1363
Subsystem of Lactococcus_lactis_subsp._cremoris_MG1363_GCF_000009425.1 (wupeng1998/PEAR), a genome-scale metabolic model of Lactococcus cremoris subsp. cremoris MG1363. It holds 9 reactions and 5 genes.
The model file names no subsystems; reactions are grouped by the subsystem or pathway that their identifiers have in BiGG, VMH, KEGG or MetaCyc, so a group may be only a fragment of its pathway.

1. L-lysine transport via ABC system (LYSabc), EC 3.6.3.21
   ATP [cytosol] + H2O [cytosol] + L-Lysine [extracellular space] → ADP [cytosol] + H+ [cytosol] + L-Lysine [cytosol] + Phosphate [cytosol]
   Genes: (WP_011835421.1 and WP_011835715.1) or (WP_011835714.1 and WP_011835715.1)

2. L-arginine transport via ABC system (ARGabc), EC 3.6.3.21
   L-Arginine [extracellular space] + ATP [cytosol] + H2O [cytosol] → ADP [cytosol] + L-Arginine [cytosol] + H+ [cytosol] + Phosphate [cytosol]
   Genes: (WP_011835421.1 and WP_011835715.1) or (WP_011835714.1 and WP_011835715.1 and WP_075070709.1) or (WP_011835714.1 and WP_011835715.1)

3. L-threonine transport via ABC system (THRabc)
   ATP [cytosol] + H2O [cytosol] + L-Threonine [extracellular space] → ADP [cytosol] + H+ [cytosol] + Phosphate [cytosol] + L-Threonine [cytosol]
   Genes: (WP_011835421.1 and WP_011835715.1) or (WP_011835714.1 and WP_011835715.1)

4. X (CO1abc)
   ATP [cytosol] + Cob(I)yrinate a,c diamide [extracellular space] + H2O [cytosol] → ADP [cytosol] + Cob(I)yrinate a,c diamide [cytosol] + Phosphate [cytosol]
   Genes: WP_011834406.1

5. L-serine transport via ABC system (SERabc)
   ATP [cytosol] + H2O [cytosol] + L-Serine [extracellular space] → ADP [cytosol] + H+ [cytosol] + Phosphate [cytosol] + L-Serine [cytosol]
   Genes: (WP_011835421.1 and WP_011835715.1) or (WP_011835714.1 and WP_011835715.1)

6. L-asparagine transport via ABC system (ASNabc)
   L-Asparagine [extracellular space] + ATP [cytosol] + H2O [cytosol] → ADP [cytosol] + L-Asparagine [cytosol] + H+ [cytosol] + Phosphate [cytosol]
   Genes: (WP_011835421.1 and WP_011835715.1) or (WP_011835714.1 and WP_011835715.1)

7. X (TYRabc)
   ATP [cytosol] + H2O [cytosol] + L-Tyrosine [extracellular space] → ADP [cytosol] + H+ [cytosol] + Phosphate [cytosol] + L-Tyrosine [cytosol]
   Genes: (WP_011835421.1 and WP_011835715.1) or (WP_011835714.1 and WP_011835715.1)

8. X (TRPabc)
   ATP [cytosol] + H2O [cytosol] + L-Tryptophan [extracellular space] → ADP [cytosol] + H+ [cytosol] + Phosphate [cytosol] + L-Tryptophan [cytosol]
   Genes: (WP_011835421.1 and WP_011835715.1) or (WP_011835714.1 and WP_011835715.1)

9. X (PHEabc)
   ATP [cytosol] + H2O [cytosol] + L-Phenylalanine [extracellular space] → ADP [cytosol] + H+ [cytosol] + L-Phenylalanine [cytosol] + Phosphate [cytosol]
   Genes: (WP_011835421.1 and WP_011835715.1) or (WP_011835714.1 and WP_011835715.1)